Alanine and aspartate metabolism in Shigella flexneri 2a str 2457T
Subsystem of AGORA2 Shigella flexneri 2a str 2457T, a genome-scale metabolic model of Shigella flexneri 2a str 2457T, version 2.01. It holds 10 reactions and 12 genes.

1. Alanine Racemase, EC 5.1.1.1
   L-alanine <-> D-alanine  (cytosol)
   Genes: 198215.9.1957.peg or 198215.9.2804.peg

2. D-alanine--D-alanine ligase (EC 6.3.2.4)
   2 D-alanine + ATP -> ADP + D-Alanyl-D-alanine + proton + hydrogenphosphate  (cytosol)

3. D-Amino acid dehydrogenase, EC 1.4.99.1
   D-alanine + Flavin adenine dinucleotide oxidized + Water -> Flavin adenine dinucleotide reduced + Ammonium + Pyruvate  (cytosol)
   Genes: S_RS06615

4. Argininosuccinate Lyase, EC 4.3.2.1
   N(omega)-(L-Arginino)succinate <-> L-arginine + Fumarate  (cytosol)
   Genes: 198215.9.1021_25.peg or 198215.9.2669_26.peg

5. Argininosuccinate Synthase, EC 6.3.4.5
   L-aspartate + ATP + L-citrulline -> AMP + N(omega)-(L-Arginino)succinate + proton + Diphosphate  (cytosol)
   Genes: 198215.9.2955_23.peg

6. Asparagine Synthase (Glutamine-Hydrolysing), EC 6.3.5.4
   L-aspartate + ATP + L-glutamine + Water -> AMP + L-asparagine + L-glutamate + proton + Diphosphate  (cytosol)
   Genes: 198215.9.1841_11.peg

7. L-Asparagine Amidohydrolase / Cyanoamino Acid Metabolism / Nitrogen Metabolism Ec:3.5.1.1 Ec:3.5.1.38
   L-asparagine + Water -> L-aspartate + Ammonium  (cytosol)
   Genes: 198215.9.2264_16.peg or 198215.9.3490_15.peg

8. asparagine synthetase, EC 6.3.1.1
   L-aspartate + ATP + Ammonium -> AMP + L-asparagine + proton + Diphosphate  (cytosol)
   Genes: 198215.9.3708.peg

9. L-aspartase, EC 4.3.1.1
   L-aspartate -> Fumarate + Ammonium  (cytosol)
   Genes: S_RS23800

10. Aspartate Transaminase, EC 2.6.1.1
   2-Oxoglutarate + L-aspartate <-> L-glutamate + Oxaloacetate  (cytosol)
   Genes: 198215.9.803.peg